Metabolic pathways - Brucella suis bv. 2 PT09172 (part 5 of 7)
KEGG pathway bsuv01100
Organism: Brucella suis bv. 2 PT09172 (Prokaryotes > Bacteria > Alphaproteobacteria > Brucella)
Genes are placed on KEGG's reference pathway by orthology. The organism may not use every step.

Further reactions
- 5'-Methylthioadenosine <=> S-Methyl-5-thio-D-ribose 1-phosphate. 5'-Methylthioadenosine + Orthophosphate <=> Adenine + S-Methyl-5-thio-D-ribose 1-phosphate (R01402, EC 2.4.2.28). Catalysed by purine-nucleoside/S-methyl-5'-thioadenosine phosphorylase / adenosine deaminase: BSPT2_I1546.
- Geranylgeranyl diphosphate <=> Prephytoene diphosphate. 2 Geranylgeranyl diphosphate <=> Diphosphate + Prephytoene diphosphate (R02065, EC 2.5.1.32). Catalysed by 15-cis-phytoene synthase: BSPT2_I0810.
- Prephytoene diphosphate <=> 15-cis-Phytoene. Prephytoene diphosphate <=> Diphosphate + 15-cis-Phytoene (R04218, EC 2.5.1.32). Catalysed by 15-cis-phytoene synthase: BSPT2_I0810.
- trans-Anhydromevalonate 5-phosphate <=> Isopentenyl phosphate. trans-Anhydromevalonate 5-phosphate <=> Isopentenyl phosphate + CO2 (R12895, EC 4.1.1.126). Catalysed by flavin prenyltransferase: BSPT2_II0257.
- Phosphoenolpyruvate <=> Pyruvate. ATP + Pyruvate <=> ADP + Phosphoenolpyruvate (R00200, EC 2.7.1.40). Catalysed by pyruvate kinase: pyk (BSPT2_II1186).
- (5S,6S)-6-Amino-5-hydroxycyclohexa-1,3-diene-1-carboxylate <=> (1R,6S)-6-Amino-5-oxocyclohex-2-ene-1-carboxylate (R09707, EC 5.3.3.17). Catalysed by trans-2,3-dihydro-3-hydroxyanthranilate isomerase: BSPT2_I1390.
- 5-Oxopentanoate <=> Glutarate. 5-Oxopentanoate + NAD+ + H2O <=> Glutarate + NADH + H+ (R02401, EC 1.2.1.20). Catalysed by succinate-semialdehyde dehydrogenase / glutarate-semialdehyde dehydrogenase: BSPT2_II0354, BSPT2_II1030, BSPT2_II1082.
- (S)-2-Hydroxyglutarate <=> 2-Oxoglutarate. (S)-2-Hydroxyglutarate + Quinone <=> 2-Oxoglutarate + Hydroquinone (R12217, EC 1.1.5.13). Catalysed by (S)-2-hydroxyglutarate dehydrogenase: BSPT2_II0959.
- Glutarate <=> Glutaryl-CoA. Glutarate + Succinyl-CoA <=> Glutaryl-CoA + Succinate (R13035, EC 2.8.3.-). Catalysed by glutaryl-CoA transferase: BSPT2_I0613, BSPT2_II0188.
- Glutaryl-CoA <=> Crotonoyl-CoA. Glutaryl-CoA + Electron-transferring flavoprotein <=> Crotonoyl-CoA + Reduced electron-transferring flavoprotein + CO2 (R02488, EC 1.3.8.6). Catalysed by glutaryl-CoA dehydrogenase: BSPT2_I0612.
- Chorismate <=> Isochorismate (R01717, EC 5.4.4.2). Catalysed by isochorismate synthase: BSPT2_II1413.
- D-Lysine <=> 6-Amino-2-oxohexanoate (R13034). Catalysed by D-lysine oxidase: BSPT2_II0584.
- Delta1-Piperideine-2-carboxylate <=> L-Pipecolate. L-Pipecolate + NADP+ <=> Delta1-Piperideine-2-carboxylate + NADPH + H+ (R02203, EC 1.5.1.21). Catalysed by delta1-piperideine-2-carboxylate reductase: BSPT2_II0206.
- L-Pipecolate <=> (S)-2,3,4,5-Tetrahydropyridine-2-carboxylate. (S)-2,3,4,5-Tetrahydropyridine-2-carboxylate <=> L-Pipecolate (R08414). Catalysed by L-pipecolate oxidase: BSPT2_II0849.
- L-2-Aminoadipate 6-semialdehyde <=> L-2-Aminoadipate (R13037). Catalysed by L-aminoadipate-semialdehyde dehydrogenase: BSPT2_II0853.
- 2-Oxoadipate <=> (R)-2-Hydroxyglutarate. 2-Oxoadipate + Oxygen <=> (R)-2-Hydroxyglutarate + CO2 (R13011, EC 1.13.11.93). Catalysed by 2-oxoadipate dioxygenase/decarboxylase: BSPT2_II0852.
- Hydroxypyruvate <=> D-Glycerate. D-Glycerate + NAD+ <=> Hydroxypyruvate + NADH + H+ (R01388, EC 1.1.1.26, 1.1.1.81). Catalysed by glyoxylate reductase: BSPT2_I1977; glyoxylate/hydroxypyruvate reductase: BSPT2_I1992.
- D-Glycerate <=> 2-Phospho-D-glycerate. D-Glycerate + ATP <=> 2-Phospho-D-glycerate + ADP (R08572, EC 2.7.1.165). Catalysed by glycerate 2-kinase: ttuD (BSPT2_I1339).
- 2-Phosphoglycolate <=> Glycolate. 2-Phosphoglycolate + H2O <=> Glycolate + Orthophosphate (R01334, EC 3.1.3.18). Catalysed by phosphoglycolate phosphatase: BSPT2_I0306, BSPT2_I0693, BSPT2_I0699.
- Glycolate + Oxygen <=> Glyoxylate + Hydrogen peroxide (R00475, EC 1.1.3.15). Catalysed by glycolate dehydrogenase FAD-linked subunit: BSPT2_II0141; glycolate dehydrogenase FAD-binding subunit: BSPT2_II0142; glycolate dehydrogenase iron-sulfur subunit: BSPT2_II0143.
- Hydroxypyruvate <=> D-Glycerate. D-Glycerate + NADP+ <=> Hydroxypyruvate + NADPH + H+ (R01392, EC 1.1.1.79, 1.1.1.81). Catalysed by glyoxylate/hydroxypyruvate reductase: BSPT2_I1992.
- D-Ribulose 1-phosphate <=> Glycerone phosphate. D-Ribulose 1-phosphate <=> Glycerone phosphate + Glycolaldehyde (R12696, EC 4.1.2.17). Catalysed by L-fuculose-phosphate aldolase: BSPT2_II1069.
- 1-Deoxy-D-xylulose 5-phosphate + Iminoglycine + Thiocarboxy-[sulfur-carrier protein] <=> 2-[(2R,5Z)-2-Carboxy-4-methylthiazol-5(2H)-ylidene]ethyl phosphate. 1-Deoxy-D-xylulose 5-phosphate + Iminoglycine + Thiocarboxy-[sulfur-carrier protein] <=> 2-[(2R,5Z)-2-Carboxy-4-methylthiazol-5(2H)-ylidene]ethyl phosphate + Sulfur-carrier protein + 2 H2O (R10247, EC 2.8.1.10). Catalysed by thiazole synthase: thiG (BSPT2_I0213).
- 4-Amino-5-hydroxymethyl-2-methylpyrimidine diphosphate + 2-(2-Carboxy-4-methylthiazol-5-yl)ethyl phosphate <=> Thiamin monophosphate. 4-Amino-5-hydroxymethyl-2-methylpyrimidine diphosphate + 2-(2-Carboxy-4-methylthiazol-5-yl)ethyl phosphate <=> Thiamin monophosphate + Diphosphate + CO2 (R10712, EC 2.5.1.3). Catalysed by thiamine-phosphate pyrophosphorylase: BSPT2_I0212, BSPT2_II1144.
- Demethylmenaquinol <=> Menaquinol. Demethylmenaquinol + S-Adenosyl-L-methionine <=> Menaquinol + S-Adenosyl-L-homocysteine (R09736, EC 2.1.1.163). Catalysed by demethylmenaquinone methyltransferase / 2-methoxy-6-polyprenyl-1,4-benzoquinol methylase: BSPT2_II1020.
- 2-Polyprenyl-6-methoxyphenol <=> 2-Methoxy-6-all-trans-polyprenyl-1,4-benzoquinol. 2-Polyprenyl-6-methoxyphenol + Oxygen <=> 2-Methoxy-6-all-trans-polyprenyl-1,4-benzoquinol + H2O (R12658, EC 1.14.13.-). Catalysed by 2-octaprenyl-6-methoxyphenol hydroxylase: BSPT2_I1700, BSPT2_II0529.
- D-Xylulose <=> D-Xylulose 5-phosphate. ATP + D-Xylulose <=> ADP + D-Xylulose 5-phosphate (R01639, EC 2.7.1.17). Catalysed by xylulokinase: xylB (BSPT2_I1156).
- trans-Cinnamate <=> cis-3-(3-Carboxyethenyl)-3,5-cyclohexadiene-1,2-diol. trans-Cinnamate + Oxygen + NADH + H+ <=> cis-3-(3-Carboxyethenyl)-3,5-cyclohexadiene-1,2-diol + NAD+ (R06783, EC 1.14.12.19). Catalysed by 3-phenylpropionate/trans-cinnamate dioxygenase ferredoxin reductase component: BSPT2_II0670.
- 5-Carboxy-2-pentenoyl-CoA <=> (3S)-3-Hydroxyadipyl-CoA. 5-Carboxy-2-pentenoyl-CoA + H2O <=> (3S)-3-Hydroxyadipyl-CoA (R06942, EC 4.2.1.17). Catalysed by enoyl-CoA hydratase: BSPT2_I1985, BSPT2_II0184, BSPT2_II1042; 3-hydroxyacyl-CoA dehydrogenase / enoyl-CoA hydratase / 3-hydroxybutyryl-CoA epimerase: BSPT2_II0734.
- (3S)-3-Hydroxyadipyl-CoA <=> 3-Oxoadipyl-CoA. (3S)-3-Hydroxyadipyl-CoA + NAD+ <=> 3-Oxoadipyl-CoA + NADH + H+ (R06941, EC 1.1.1.157, 1.1.1.35). Catalysed by 3-hydroxybutyryl-CoA dehydrogenase: hbd (BSPT2_I1770), BSPT2_II0185, BSPT2_II1041; 3-hydroxyacyl-CoA dehydrogenase / enoyl-CoA hydratase / 3-hydroxybutyryl-CoA epimerase: BSPT2_II0734.
- Coproporphyrin III <=> Fe-coproporphyrin III. Fe-coproporphyrin III + 2 H+ <=> Coproporphyrin III + Fe2+ (R11329, EC 4.99.1.9). Catalysed by protoporphyrin/coproporphyrin ferrochelatase: BSPT2_II0044.
- Nicotinate D-ribonucleotide <=> Deamino-NAD+. ATP + Nicotinate D-ribonucleotide <=> Diphosphate + Deamino-NAD+ (R03005, EC 2.7.7.18). Catalysed by nicotinate-nucleotide adenylyltransferase: BSPT2_II1277.
- Deamino-NAD+ <=> NAD+. ATP + Deamino-NAD+ + Ammonia <=> AMP + Diphosphate + NAD+ (R00189, EC 6.3.1.5). Catalysed by NAD+ synthase: nadE (BSPT2_I0687).
- Glycine <=> Iminoglycine. Glycine + Oxygen <=> Iminoglycine + Hydrogen peroxide (R07463, EC 1.4.3.19). Catalysed by glycine oxidase: BSPT2_I0215.
- (2S,3R)-3-Hydroxybutane-1,2,3-tricarboxylate <=> Succinate. (2S,3R)-3-Hydroxybutane-1,2,3-tricarboxylate <=> Pyruvate + Succinate (R00409, EC 4.1.3.30). Catalysed by isocitrate/methylisocitrate lyase: aceA.
- Oxaloacetate <=> L-Aspartate. L-Aspartate + 2-Oxoglutarate <=> Oxaloacetate + L-Glutamate (R00355, EC 2.6.1.1). Catalysed by aspartate aminotransferase: BSPT2_I1511.
- Glycine <=> 5-Aminolevulinate. Succinyl-CoA + Glycine <=> 5-Aminolevulinate + CoA + CO2 (R00830, EC 2.3.1.37). Catalysed by 5-aminolevulinate synthase: hemA (BSPT2_I0338).
- Sirohydrochlorin <=> Siroheme. Siroheme + 2 H+ <=> Fe2+ + Sirohydrochlorin (R02864, EC 4.99.1.4). Catalysed by uroporphyrin-III C-methyltransferase / precorrin-2 dehydrogenase / sirohydrochlorin ferrochelatase: cysG.
- Anthraniloyl-CoA <=> 2-Methylquinolin-4-ol. Anthraniloyl-CoA + 2 Malonyl-CoA <=> 2-Methylquinolin-4-ol + 3 CO2 + 3 CoA (R12049, EC 2.3.1.-). Catalysed by acyl carrier protein: BSPT2_I1241.
- Indoleglycerol phosphate <=> Indole. Indoleglycerol phosphate <=> Indole + D-Glyceraldehyde 3-phosphate (R02340, EC 4.2.1.20). Catalysed by tryptophan synthase alpha chain: trpA; tryptophan synthase beta chain: BSPT2_I1910.
- Acetate <=> Acetyl-CoA. ATP + Acetate + CoA <=> AMP + Diphosphate + Acetyl-CoA (R00235, EC 6.2.1.1). Catalysed by acetyl-CoA synthetase: BSPT2_II0409, acsA (BSPT2_II1243).
- 5,10-Methylenetetrahydrofolate <=> 5-Methyltetrahydrofolate. 5-Methyltetrahydrofolate + NAD+ <=> 5,10-Methylenetetrahydrofolate + NADH + H+ (R07168, EC 1.5.1.54). Catalysed by methylenetetrahydrofolate reductase (NADH): metF (BSPT2_I1467).
- Thiamin monophosphate <=> Thiamine. Thiamin monophosphate + H2O <=> Thiamine + Orthophosphate (R02135, EC 3.1.3.1). Catalysed by alkaline phosphatase: BSPT2_I0498.
- Thiamine <=> Thiamin diphosphate. ATP + Thiamine <=> AMP + Thiamin diphosphate (R00619, EC 2.7.6.2). Catalysed by thiamine pyrophosphokinase: BSPT2_II1193.
- 2-trans,6-trans-Farnesal <=> Farnesoic acid. 2-trans,6-trans-Farnesal + NAD+ + H2O <=> Farnesoic acid + NADH + H+ (R08146, EC 1.2.1.3). Catalysed by aldehyde dehydrogenase (NAD+): BSPT2_II0614, BSPT2_II0969.
- 5-Hydroxyisourate <=> 5-Hydroxy-2-oxo-4-ureido-2,5-dihydro-1H-imidazole-5-carboxylate. 5-Hydroxyisourate + H2O <=> 5-Hydroxy-2-oxo-4-ureido-2,5-dihydro-1H-imidazole-5-carboxylate (R06601, EC 3.5.2.17). Catalysed by 5-hydroxyisourate hydrolase: pucM (BSPT2_I1192).
- (S)-Allantoin <=> Allantoate. (S)-Allantoin + H2O <=> Allantoate (R02425, EC 3.5.2.5). Catalysed by allantoinase: BSPT2_I1348.
- L-Threonine <=> 2-Oxobutanoate. L-Threonine <=> 2-Oxobutanoate + Ammonia (R00996, EC 4.3.1.19). Catalysed by threonine dehydratase: BSPT2_I0649.
- S-Adenosyl-L-homocysteine <=> S-Ribosyl-L-homocysteine. S-Adenosyl-L-homocysteine + H2O <=> S-Ribosyl-L-homocysteine + Adenine (R00194, EC 3.2.2.9). Catalysed by adenosylhomocysteine nucleosidase: BSPT2_II0318.
- 7,8-Dihydroneopterin 3'-triphosphate <=> 6-Pyruvoyltetrahydropterin. 7,8-Dihydroneopterin 3'-triphosphate <=> 6-Pyruvoyltetrahydropterin + Triphosphate (R04286, EC 4.2.3.12). Catalysed by 6-pyruvoyltetrahydropterin/6-carboxytetrahydropterin synthase: BSPT2_I1774.
- N-Acetyl-D-mannosamine <=> N-Acetyl-D-mannosamine 6-phosphate. ATP + N-Acetyl-D-mannosamine <=> ADP + N-Acetyl-D-mannosamine 6-phosphate (R02705, EC 2.7.1.60). Catalysed by N-acetylmannosamine-6-phosphate 2-epimerase / N-acetylmannosamine kinase: BSPT2_II0366.
- Ammonia <=> L-Glutamine. ATP + L-Glutamate + Ammonia <=> ADP + Orthophosphate + L-Glutamine (R00253, EC 6.3.1.2). Catalysed by glutamine synthetase: glnA (BSPT2_I0697), BSPT2_II0673, BSPT2_II0706.
- (2R)-3-Sulfolactate <=> 3-Sulfopyruvate. (2R)-3-Sulfolactate + NAD+ <=> 3-Sulfopyruvate + NADH + H+ (R07136, EC 1.1.1.37). Catalysed by malate dehydrogenase: mdh.
- L-Tyrosine <=> 3-(4-Hydroxyphenyl)pyruvate. L-Tyrosine + 2-Oxoglutarate <=> 3-(4-Hydroxyphenyl)pyruvate + L-Glutamate (R00734, EC 2.6.1.1, 2.6.1.9). Catalysed by aspartate aminotransferase: BSPT2_I1511; histidinol-phosphate aminotransferase: hisC.
- Propanoyl-CoA <=> Propenoyl-CoA. Electron-transferring flavoprotein + Propanoyl-CoA <=> Reduced electron-transferring flavoprotein + Propenoyl-CoA (R04432, EC 1.3.8.1). Catalysed by butyryl-CoA dehydrogenase: BSPT2_II0406.
- 3-Oxopropanoate <=> Acetyl-CoA. 3-Oxopropanoate + CoA + NAD+ <=> Acetyl-CoA + CO2 + NADH + H+ (R00705, EC 1.2.1.18, 1.2.1.27). Catalysed by malonate-semialdehyde dehydrogenase (acetylating) / methylmalonate-semialdehyde dehydrogenase: BSPT2_II1265.
- 3-Oxopropanoate <=> Acetyl-CoA. 3-Oxopropanoate + CoA + NADP+ <=> Acetyl-CoA + CO2 + NADPH + H+ (R00706, EC 1.2.1.18). Catalysed by malonate-semialdehyde dehydrogenase (acetylating) / methylmalonate-semialdehyde dehydrogenase: BSPT2_II1265.
- 2-Hydroxy-5-carboxymethylmuconate semialdehyde <=> 5-Carboxymethyl-2-hydroxymuconate. 2-Hydroxy-5-carboxymethylmuconate semialdehyde + NAD+ + H2O <=> 5-Carboxymethyl-2-hydroxymuconate + NADH + H+ (R04418, EC 1.2.1.60). Catalysed by 5-carboxymethyl-2-hydroxymuconic-semialdehyde dehydrogenase: hpaE (BSPT2_II1350).
- 5-Carboxymethyl-2-hydroxymuconate <=> 5-Carboxy-2-oxohept-3-enedioate (R04379, EC 5.3.3.10). Catalysed by 5-carboxymethyl-2-hydroxymuconate isomerase: BSPT2_II1351.
- D-Galacturonate <=> D-Tagaturonate (R01983, EC 5.3.1.12). Catalysed by glucuronate isomerase: BSPT2_II0756.
- Acetoacetate <=> (R)-3-Hydroxybutanoate. (R)-3-Hydroxybutanoate + NAD+ <=> Acetoacetate + NADH + H+ (R01361, EC 1.1.1.30). Catalysed by 3-hydroxybutyrate dehydrogenase: BSPT2_II1213.
- 1-Dephospho-KDO2-lipid A <=> 1-PEtN-KDO2-lipid A. Phosphatidylethanolamine + 1-Dephospho-KDO2-lipid A <=> Diacylglycerol + 1-PEtN-KDO2-lipid A (R12202, EC 2.7.8.43). Catalysed by lipid A ethanolaminephosphotransferase: BSPT2_I1749.
- 3-Aminopropanal <=> beta-Alanine. 3-Aminopropanal + NAD+ + H2O <=> beta-Alanine + NADH + H+ (R00904, EC 1.2.1.3). Catalysed by aldehyde dehydrogenase (NAD+): BSPT2_II0614, BSPT2_II0969.
- 8-Amino-7-(carboxyamino)nonanoate <=> Dethiobiotin. 8-Amino-7-(carboxyamino)nonanoate + ATP <=> Dethiobiotin + ADP + Orthophosphate (R12934, EC 6.3.3.3). Catalysed by dethiobiotin synthetase: BSPT2_II0451.
- D-Glucose 1-phosphate <=> CDP-glucose. CTP + D-Glucose 1-phosphate <=> Diphosphate + CDP-glucose (R00956, EC 2.7.7.33). Catalysed by glucose-1-phosphate cytidylyltransferase: BSPT2_II0398.
- UDP-2-acetamido-2-deoxy-alpha-D-ribo-hex-3-uluronate <=> UDP-2-acetamido-3-amino-2,3-dideoxy-alpha-D-glucuronate. UDP-2-acetamido-2-deoxy-alpha-D-ribo-hex-3-uluronate + L-Glutamate <=> UDP-2-acetamido-3-amino-2,3-dideoxy-alpha-D-glucuronate + 2-Oxoglutarate (R10141, EC 2.6.1.98). Catalysed by UDP-2-acetamido-2-deoxy-ribo-hexuluronate aminotransferase: degT (BSPT2_I1616).
- Decaprenol phosphate + UDP-N-acetyl-D-glucosamine <=> GlcNAc-pyrophosphoryldecaprenol. UDP-N-acetyl-D-glucosamine + Decaprenol phosphate <=> UMP + GlcNAc-pyrophosphoryldecaprenol (R12075, EC 2.7.8.35). Catalysed by UDP-GlcNAc:undecaprenyl-phosphate/decaprenyl-phosphate GlcNAc-1-phosphate transferase: BSPT2_II0386.
- 1D-myo-Inositol 3-phosphate <=> myo-Inositol. 1D-myo-Inositol 3-phosphate + H2O <=> myo-Inositol + Orthophosphate (R01187, EC 3.1.3.25). Catalysed by myo-inositol-1(or 4)-monophosphatase: BSPT2_II0174, BSPT2_II0660, BSPT2_II1147.
- Agmatine <=> Putrescine. Agmatine + H2O <=> Putrescine + Urea (R01157, EC 3.5.3.11). Catalysed by agmatinase: speB (BSPT2_I0915), pah (BSPT2_I1757).
- N4-Acetylaminobutanal <=> 4-Acetamidobutanoate. N4-Acetylaminobutanal + NAD+ + H2O <=> 4-Acetamidobutanoate + NADH + H+ (R05050, EC 1.2.1.3). Catalysed by aldehyde dehydrogenase (NAD+): BSPT2_II0614, BSPT2_II0969.
- 6-Phospho-D-gluconate <=> 2-Dehydro-3-deoxy-6-phospho-D-gluconate. 6-Phospho-D-gluconate <=> 2-Dehydro-3-deoxy-6-phospho-D-gluconate + H2O (R02036, EC 4.2.1.12). Catalysed by phosphogluconate dehydratase: edd (BSPT2_II0719).
- 1-Acyl-sn-glycerol 3-phosphate <=> Phosphatidate. Phosphatidate + CoA <=> 1-Acyl-sn-glycerol 3-phosphate + Acyl-CoA (R02241, EC 2.3.1.51). Catalysed by 1-acyl-sn-glycerol-3-phosphate acyltransferase: BSPT2_I1797.
- (S)-1-Pyrroline-5-carboxylate <=> L-Proline. L-Proline + NAD+ <=> (S)-1-Pyrroline-5-carboxylate + NADH + H+ (R01248, EC 1.5.1.2). Catalysed by pyrroline-5-carboxylate reductase: BSPT2_II0722.
- 3-(Methylthio)propanoyl-CoA <=> 3-(Methylthio)acryloyl-CoA. 3-(Methylthio)propanoyl-CoA + Acceptor <=> 3-(Methylthio)acryloyl-CoA + Reduced acceptor (R11130, EC 1.3.99.41). Catalysed by 3-(methylsulfanyl)propanoyl-CoA dehydrogenase: BSPT2_I1288, BSPT2_II0736.
- Prephenate <=> 3-(4-Hydroxyphenyl)pyruvate. Prephenate + NAD+ <=> 3-(4-Hydroxyphenyl)pyruvate + CO2 + NADH + H+ (R01728, EC 1.3.1.12). Catalysed by cyclohexadieny/prephenate dehydrogenase: BSPT2_I1789.
- L-Arogenate <=> L-Tyrosine. L-Arogenate + NAD+ <=> L-Tyrosine + CO2 + NADH + H+ (R00732, EC 1.3.1.43). Catalysed by cyclohexadieny/prephenate dehydrogenase: BSPT2_I1789.
- L-Arogenate <=> L-Phenylalanine. L-Arogenate <=> L-Phenylalanine + H2O + CO2 (R00691, EC 4.2.1.51). Catalysed by prephenate dehydratase: BSPT2_I0032.
- GDP-4-amino-4,6-dideoxy-alpha-D-mannose <=> GDP-N-formyl-alpha-D-perosamine. 10-Formyltetrahydrofolate + GDP-4-amino-4,6-dideoxy-alpha-D-mannose <=> Tetrahydrofolate + GDP-N-formyl-alpha-D-perosamine (R12790, EC 2.1.2.14). Catalysed by GDP-perosamine N-formyltransferase: BSPT2_I1182.
- Nitrate <=> Nitrite. Nitrate + Hydroquinone <=> Nitrite + Quinone + H2O (R09497, EC 1.7.5.1). Catalysed by nitrate reductase / nitrite oxidoreductase, alpha subunit: BSPT2_II0263; nitrate reductase / nitrite oxidoreductase, beta subunit: narH; nitrate reductase gamma subunit: BSPT2_II0260.
- D-Glucose 1-phosphate <=> D-Glucose 6-phosphate (R08639, EC 5.4.2.2). Catalysed by phosphoglucomutase: pgm.
- Thiosulfate <=> Tetrathionate. 2 Thiosulfate + 2 Ferricytochrome c <=> Tetrathionate + 2 Ferrocytochrome c (R00029, EC 1.8.2.2). Catalysed by thiosulfate dehydrogenase: BSPT2_II0311.
- GDP-4-dehydro-6-deoxy-D-mannose <=> GDP-L-fucose. GDP-L-fucose + NADP+ <=> GDP-4-dehydro-6-deoxy-D-mannose + NADPH + H+ (R05692, EC 1.1.1.271). Catalysed by GDP-L-fucose synthase: BSPT2_II0375.
- Hexadecanoic acid <=> Palmitoyl-CoA. ATP + Hexadecanoic acid + CoA <=> AMP + Palmitoyl-CoA + Diphosphate (R01280, EC 6.2.1.3). Catalysed by long-chain-fatty-acid---CoA ligase: BSPT2_I0308.
- Ubiquinone + NADH + H+ => Ubiquinol + NAD+. Ubiquinone + NADH + H+ + 4 H+ <=> Ubiquinol + NAD+ + 4 H+ (R11945, EC 7.1.1.2). Catalysed by NADH-quinone oxidoreductase subunit A: nuoA (BSPT2_I0901); NADH-quinone oxidoreductase subunit B: BSPT2_I0900; NADH-quinone oxidoreductase subunit C: BSPT2_I0899; NADH-quinone oxidoreductase subunit D: nuoD (BSPT2_I0898); NADH-quinone oxidoreductase subunit E: BSPT2_I0897; NADH-quinone oxidoreductase subunit F: nuoF (BSPT2_I0896); NADH-quinone oxidoreductase subunit G: BSPT2_I0895; NADH-quinone oxidoreductase subunit H: nuoH (BSPT2_I0894); NADH-quinone oxidoreductase subunit I: BSPT2_I0893; NADH-quinone oxidoreductase subunit J: BSPT2_I0892; NADH-quinone oxidoreductase subunit K: BSPT2_I0891; NADH-quinone oxidoreductase subunit L: BSPT2_I0890; NADH-quinone oxidoreductase subunit M: BSPT2_I0889; NADH-quinone oxidoreductase subunit N: BSPT2_I0888.
- D-Ribose 5-phosphate <=> 5-Phospho-alpha-D-ribose 1-diphosphate. ATP + D-Ribose 5-phosphate <=> AMP + 5-Phospho-alpha-D-ribose 1-diphosphate (R01049, EC 2.7.6.1). Catalysed by ribose-phosphate pyrophosphokinase: BSPT2_I1549.
- 2-Oxoadipate <=> Glutaryl-CoA. 2-Oxoadipate + CoA + NAD+ <=> Glutaryl-CoA + CO2 + NADH + H+ (R01933, EC 1.2.1.-). Catalysed by dihydrolipoyl dehydrogenase: BSPT2_I0572, lpdA, BSPT2_II0482; 2-oxoglutarate dehydrogenase E2 component (dihydrolipoamide succinyltransferase): sucB.
- Malonyl-[acyl-carrier protein] + Hexadecanoyl-[acp] <=> 3-Oxostearoyl-[acp]. Hexadecanoyl-[acp] + Malonyl-[acyl-carrier protein] <=> 3-Oxostearoyl-[acp] + Acyl-carrier protein + CO2 (R07762, EC 2.3.1.179, 2.3.1.41). Catalysed by 3-oxoacyl-[acyl-carrier-protein] synthase I: fabB; 3-oxoacyl-[acyl-carrier-protein] synthase II: BSPT2_I0853, tcmK, BSPT2_I1240.
- 3-Oxostearoyl-[acp] <=> (3R)-3-Hydroxyoctadecanoyl-[acyl-carrier protein]. 3-Oxostearoyl-[acp] + NADPH + H+ <=> (3R)-3-Hydroxyoctadecanoyl-[acyl-carrier protein] + NADP+ (R07763, EC 1.1.1.100). Catalysed by 3-oxoacyl-[acyl-carrier protein] reductase: fabG, BSPT2_II0351, BSPT2_II0716, BSPT2_II0968, BSPT2_II1427.
- (3R)-3-Hydroxyoctadecanoyl-[acyl-carrier protein] <=> (2E)-Octadecenoyl-[acp]. (3R)-3-Hydroxyoctadecanoyl-[acyl-carrier protein] <=> (2E)-Octadecenoyl-[acp] + H2O (R07764, EC 2.3.1.-, 4.2.1.-). Catalysed by 3-hydroxyacyl-[acyl-carrier-protein] dehydratase: fabZ.
- (2E)-Octadecenoyl-[acp] <=> Octadecanoyl-[acyl-carrier protein]. (2E)-Octadecenoyl-[acp] + NADH + H+ <=> Octadecanoyl-[acyl-carrier protein] + NAD+ (R07765, EC 1.3.1.9). Catalysed by enoyl-[acyl-carrier protein] reductase I: fabI-1, fabI-2.
- Retinol <=> Retinal. Retinol + NAD+ <=> Retinal + NADH + H+ (R02124, EC 1.1.1.1). Catalysed by alcohol dehydrogenase: BSPT2_I0855, BSPT2_II0675; S-(hydroxymethyl)glutathione dehydrogenase / alcohol dehydrogenase: BSPT2_I0129; alcohol dehydrogenase, propanol-preferring: BSPT2_I0203, BSPT2_I0639.
- CoA <=> Acyl-carrier protein. CoA + Apo-[acyl-carrier protein] <=> Adenosine 3',5'-bisphosphate + Acyl-carrier protein (R01625, EC 2.7.8.7). Catalysed by holo-[acyl-carrier protein] synthase: BSPT2_I1046; enterobactin synthetase component D / holo-[acyl-carrier protein] synthase: BSPT2_II1408.
- Pantetheine 4'-phosphate <=> Dephospho-CoA. Dephospho-CoA + H2O <=> Pantetheine 4'-phosphate + AMP (R03036, EC 3.6.1.9). Catalysed by nucleoside triphosphate diphosphatase: BSPT2_I0632.
- Acetoacetyl-CoA <=> Acetoacetate. ATP + Acetoacetate + CoA <=> AMP + Diphosphate + Acetoacetyl-CoA (R01357, EC 6.2.1.16). Catalysed by acetoacetyl-CoA synthetase: BSPT2_I0014, BSPT2_I0015.
- Acetoacetyl-CoA <=> (S)-3-Hydroxybutanoyl-CoA. (S)-3-Hydroxybutanoyl-CoA + NADP+ <=> Acetoacetyl-CoA + NADPH + H+ (R01976, EC 1.1.1.157). Catalysed by 3-hydroxybutyryl-CoA dehydrogenase: hbd, BSPT2_II0185, BSPT2_II1041.
- (S)-3-Hydroxybutanoyl-CoA <=> (R)-3-Hydroxybutanoyl-CoA (R03276, EC 5.1.2.3). Catalysed by 3-hydroxyacyl-CoA dehydrogenase / enoyl-CoA hydratase / 3-hydroxybutyryl-CoA epimerase: BSPT2_II0734.
- 3-Oxopropanoate <=> beta-Alanine. L-Alanine + 3-Oxopropanoate <=> Pyruvate + beta-Alanine (R00907, EC 2.6.1.18). Catalysed by beta-alanine--pyruvate transaminase: BSPT2_II0871.
- Propanoyl-CoA <=> Propanoyl phosphate. Propanoyl-CoA + Orthophosphate <=> Propanoyl phosphate + CoA (R00921, EC 2.3.1.8). Catalysed by phosphate acetyltransferase: BSPT2_I0143.
- Propanoyl-CoA <=> Enzyme N6-(S-propyldihydrolipoyl)lysine. Propanoyl-CoA + Enzyme N6-(dihydrolipoyl)lysine <=> CoA + Enzyme N6-(S-propyldihydrolipoyl)lysine (R10998, EC 2.3.1.168). Catalysed by 2-oxoisovalerate dehydrogenase E2 component (dihydrolipoyl transacylase): BSPT2_II0481.
- Fumarate <=> L-Aspartate. L-Aspartate <=> Fumarate + Ammonia (R00490, EC 4.3.1.1). Catalysed by aspartate ammonia-lyase: aspA (BSPT2_I1758).
- L-Glutamate <=> L-Glutamine. L-Glutamine + H2O <=> L-Glutamate + Ammonia (R00256, EC 3.5.1.2, 6.3.5.5). Catalysed by glutaminase: BSPT2_II0301; carbamoyl-phosphate synthase large subunit: carB; carbamoyl-phosphate synthase small subunit: carA; phosphoribosylformylglycinamidine synthase subunit PurQ / glutaminase: purQ.
- L-Glutamate <=> D-Glutamate (R00260, EC 5.1.1.3). Catalysed by glutamate racemase: BSPT2_I0505.
- 2-Oxoglutarate <=> L-Glutamate. 2 L-Glutamate + NADP+ <=> L-Glutamine + 2-Oxoglutarate + NADPH + H+ (R00114, EC 1.4.1.13). Catalysed by glutamate synthase (NADPH) large chain: BSPT2_II0021; glutamate synthase (NADPH) small chain: BSPT2_II0022.
- L-Glutamate <=> (S)-1-Pyrroline-5-carboxylate. (S)-1-Pyrroline-5-carboxylate + NAD+ + 2 H2O <=> L-Glutamate + NADH + H+ (R00707, EC 1.2.1.88). Catalysed by RHH-type transcriptional regulator, proline utilization regulon repressor / proline dehydrogenase / delta 1-pyrroline-5-carboxylate dehydrogenase: BSPT2_II0664.
- 2-Oxoglutarate <=> L-Glutamate. L-Glutamate + NAD+ + H2O <=> 2-Oxoglutarate + Ammonia + NADH + H+ (R00243, EC 1.4.1.2). Catalysed by glutamate dehydrogenase: BSPT2_II1253.
- Glyoxylate <=> Glycolate. Glycolate + NADP+ <=> Glyoxylate + NADPH + H+ (R00465, EC 1.1.1.79). Catalysed by glyoxylate/hydroxypyruvate reductase: BSPT2_I1992.
- (4R)-4-Hydroxy-2-oxoglutarate <=> L-erythro-4-Hydroxyglutamate. L-erythro-4-Hydroxyglutamate + 2-Oxoglutarate <=> (4R)-4-Hydroxy-2-oxoglutarate + L-Glutamate (R05052, EC 2.6.1.1). Catalysed by aspartate aminotransferase: BSPT2_I1511.
- L-erythro-4-Hydroxyglutamate <=> L-1-Pyrroline-3-hydroxy-5-carboxylate. L-1-Pyrroline-3-hydroxy-5-carboxylate + NAD+ + 2 H2O <=> L-erythro-4-Hydroxyglutamate + NADH + H+ (R04444, EC 1.2.1.88). Catalysed by RHH-type transcriptional regulator, proline utilization regulon repressor / proline dehydrogenase / delta 1-pyrroline-5-carboxylate dehydrogenase: BSPT2_II0664.
- L-erythro-4-Hydroxyglutamate <=> L-1-Pyrroline-3-hydroxy-5-carboxylate. L-1-Pyrroline-3-hydroxy-5-carboxylate + NADP+ + 2 H2O <=> L-erythro-4-Hydroxyglutamate + NADPH + H+ (R04445, EC 1.2.1.88). Catalysed by RHH-type transcriptional regulator, proline utilization regulon repressor / proline dehydrogenase / delta 1-pyrroline-5-carboxylate dehydrogenase: BSPT2_II0664.
- L-erythro-4-Hydroxyglutamate <=> L-4-Hydroxyglutamate semialdehyde. L-erythro-4-Hydroxyglutamate + NADH + H+ <=> L-4-Hydroxyglutamate semialdehyde + NAD+ + H2O (R05051, EC 1.2.1.88). Catalysed by RHH-type transcriptional regulator, proline utilization regulon repressor / proline dehydrogenase / delta 1-pyrroline-5-carboxylate dehydrogenase: BSPT2_II0664.
- (4R)-4-Hydroxy-2-oxoglutarate <=> L-erythro-4-Hydroxyglutamate. D-Aspartate + (4R)-4-Hydroxy-2-oxoglutarate <=> Oxaloacetate + L-erythro-4-Hydroxyglutamate (R05053, EC 2.6.1.21). Catalysed by D-alanine transaminase: BSPT2_II0880.
- Glyoxylate <=> Glycolate. Glycolate + Acceptor <=> Glyoxylate + Reduced acceptor (R00476, EC 1.1.99.14). Catalysed by glycolate dehydrogenase FAD-linked subunit: BSPT2_II0141; glycolate dehydrogenase FAD-binding subunit: BSPT2_II0142; glycolate dehydrogenase iron-sulfur subunit: BSPT2_II0143.
- Pyridoxine <=> Pyridoxine phosphate. ATP + Pyridoxine <=> ADP + Pyridoxine phosphate (R01909, EC 2.7.1.35). Catalysed by pyridoxine kinase: BSPT2_II1263.
- Glycine <=> L-Threonine. L-Threonine <=> Glycine + Acetaldehyde (R00751, EC 4.1.2.48). Catalysed by threonine aldolase: BSPT2_II0020.
- Pyruvate <=> (S)-Lactate. (S)-Lactate + 2 Ferricytochrome c <=> Pyruvate + 2 Ferrocytochrome c + 2 H+ (R00196, EC 1.1.2.3). Catalysed by L-lactate dehydrogenase (cytochrome): BSPT2_II0865.
- Acetate <=> Acetyl adenylate. ATP + Acetate <=> Diphosphate + Acetyl adenylate (R00316, EC 6.2.1.1). Catalysed by acetyl-CoA synthetase: BSPT2_II0409, acsA.
- Acetyl adenylate <=> Acetyl-CoA. Acetyl adenylate + CoA <=> AMP + Acetyl-CoA (R00236, EC 6.2.1.1). Catalysed by acetyl-CoA synthetase: BSPT2_II0409, acsA.
- Acetaldehyde <=> Acetate. Acetaldehyde + NAD+ + H2O <=> Acetate + NADH + H+ (R00710, EC 1.2.1.3). Catalysed by aldehyde dehydrogenase (NAD+): BSPT2_II0614, BSPT2_II0969.
- Acetaldehyde <=> Acetate. Acetaldehyde + NADP+ + H2O <=> Acetate + NADPH + H+ (R00711, EC 1.2.1.-). Catalysed by aldehyde dehydrogenase: BSPT2_I0202.
- alpha-D-Ribose 1-methylphosphonate 5-triphosphate <=> alpha-D-Ribose 1-methylphosphonate 5-phosphate. alpha-D-Ribose 1-methylphosphonate 5-triphosphate + H2O <=> alpha-D-Ribose 1-methylphosphonate 5-phosphate + Diphosphate (R10186, EC 3.6.1.63). Catalysed by alpha-D-ribose 1-methylphosphonate 5-triphosphate diphosphatase: phnM (BSPT2_I0846).
- alpha-D-Ribose 1,2-cyclic phosphate 5-phosphate <=> D-Ribose 1,5-bisphosphate. alpha-D-Ribose 1,2-cyclic phosphate 5-phosphate + H2O <=> D-Ribose 1,5-bisphosphate (R10205, EC 3.1.4.55). Catalysed by phosphoribosyl 1,2-cyclic phosphate phosphodiesterase: BSPT2_I0703.
- D-Ribose 1,5-bisphosphate <=> 5-Phospho-alpha-D-ribose 1-diphosphate. D-Ribose 1,5-bisphosphate + ATP <=> 5-Phospho-alpha-D-ribose 1-diphosphate + ADP (R06836, EC 2.7.4.23). Catalysed by ribose 1,5-bisphosphokinase: ATP-binding protein PhnN (BSPT2_I0598).
- (S)-Lactate <=> Lactoyl-CoA. Lactoyl-CoA + Propanoate <=> (S)-Lactate + Propanoyl-CoA (R01449, EC 2.8.3.1). Catalysed by propionate CoA-transferase: BSPT2_I1847.
- Pyruvate <=> (R)-Lactate. (R)-Lactate + 2 Ferricytochrome c <=> Pyruvate + 2 Ferrocytochrome c + 2 H+ (R00197, EC 1.1.2.4). Catalysed by D-lactate dehydrogenase (cytochrome): BSPT2_I1426.
- Pyruvate <=> Acetyl-CoA. Pyruvate + CoA + NAD+ <=> Acetyl-CoA + CO2 + NADH + H+ (R00209, EC 1.2.1.104). Catalysed by pyruvate dehydrogenase E1 component subunit alpha: BSPT2_I0569; pyruvate dehydrogenase E1 component subunit beta: BSPT2_I0570; dihydrolipoyl dehydrogenase: BSPT2_I0572, lpdA, BSPT2_II0482; pyruvate dehydrogenase E2 component (dihydrolipoyllysine-residue acetyltransferase): aceF (BSPT2_I0571), BSPT2_II0002.
- Pyruvate <=> L-Cysteine. L-Cysteine + H2O <=> Hydrogen sulfide + Pyruvate + Ammonia (R00782, EC 4.4.1.13). Catalysed by cysteine-S-conjugate beta-lyase: metC.
- L-Cystine <=> Thiocysteine. L-Cystine + H2O <=> Pyruvate + Ammonia + Thiocysteine (R02408, EC 4.4.1.13). Catalysed by cysteine-S-conjugate beta-lyase: metC.
- L-Cysteate <=> 3-Sulfopyruvate. L-Cysteate + 2-Oxoglutarate <=> 3-Sulfopyruvate + L-Glutamate (R02433, EC 2.6.1.1). Catalysed by aspartate aminotransferase: BSPT2_I1511.
- Pyruvate <=> D-Alanine. D-Alanine + 2-Oxoglutarate <=> Pyruvate + D-Glutamate (R01148, EC 2.6.1.21). Catalysed by D-alanine transaminase: BSPT2_II0880.
- D-Alanine <=> D-Alanyl-D-alanine. ATP + 2 D-Alanine <=> ADP + Orthophosphate + D-Alanyl-D-alanine (R01150, EC 6.3.2.4). Catalysed by D-alanine-D-alanine ligase: BSPT2_I0426, BSPT2_I1444.
- Pyruvate <=> D-Alanine. D-Amino acid + Pyruvate <=> 2-Oxo acid + D-Alanine (R01344, EC 2.6.1.21). Catalysed by D-alanine transaminase: BSPT2_II0880.
- Pyruvate <=> Mercaptopyruvate. Mercaptopyruvate + Thioredoxin <=> Hydrogen sulfide + Pyruvate + Thioredoxin disulfide (R03105, EC 2.8.1.2). Catalysed by thiosulfate/3-mercaptopyruvate sulfurtransferase: BSPT2_I0645.
- 3-Sulfinylpyruvate <=> 3-Sulfino-L-alanine. 3-Sulfino-L-alanine + 2-Oxoglutarate <=> 3-Sulfinylpyruvate + L-Glutamate (R02619, EC 2.6.1.1). Catalysed by aspartate aminotransferase: BSPT2_I1511.
- L-Cysteine + [Enzyme]-cysteine <=> [Enzyme]-S-sulfanylcysteine. [Enzyme]-cysteine + L-Cysteine <=> [Enzyme]-S-sulfanylcysteine + L-Alanine (R07460, EC 2.8.1.7). Catalysed by cysteine desulfurase: BSPT2_I0770.
- 3-Sulfino-L-alanine <=> Hypotaurine. 3-Sulfino-L-alanine <=> Hypotaurine + CO2 (R02466, EC 4.1.1.15). Catalysed by glutamate decarboxylase: BSPT2_II0297.
- Taurine <=> L-Cysteate. L-Cysteate <=> Taurine + CO2 (R01682, EC 4.1.1.15). Catalysed by glutamate decarboxylase: BSPT2_II0297.
- Mercaptopyruvate <=> L-Cysteine. L-Cysteine + 2-Oxoglutarate <=> Mercaptopyruvate + Glutamate (R00896, EC 2.6.1.1). Catalysed by aspartate aminotransferase: BSPT2_I1511.
- Phosphoenolpyruvate <=> Pyruvate. Nucleoside triphosphate + Pyruvate <=> NDP + Phosphoenolpyruvate (R02320, EC 2.7.1.40). Catalysed by pyruvate kinase: pyk.
- Glyoxylate <=> Glycolate. Glycolate + NAD+ <=> Glyoxylate + NADH + H+ (R00717, EC 1.1.1.26). Catalysed by glyoxylate reductase: BSPT2_I1977.
- 2-Oxoglutarate <=> Succinyl-CoA. 2-Oxoglutarate + CoA + NAD+ <=> Succinyl-CoA + CO2 + NADH + H+ (R08549, EC 1.2.1.105). Catalysed by 2-oxoglutarate dehydrogenase E1 component: sucA; dihydrolipoyl dehydrogenase: BSPT2_I0572, lpdA, BSPT2_II0482; 2-oxoglutarate dehydrogenase E2 component (dihydrolipoamide succinyltransferase): sucB.
- D-Glutamate <=> D-Glutamine. D-Glutamine + H2O <=> D-Glutamate + Ammonia (R01579, EC 3.5.1.2). Catalysed by glutaminase: BSPT2_II0301; phosphoribosylformylglycinamidine synthase subunit PurQ / glutaminase: purQ.
